# Acarbose and validamycin biosynthesis - Ligilactobacillus salivarius UCC118
KEGG pathway lsl00525
Organism: Ligilactobacillus salivarius UCC118 (Prokaryotes > Bacteria > Bacilli > Ligilactobacillus)
The steps and any description are KEGG's general ones. This genome's genes are matched to them by orthology.
Class: Metabolism > Biosynthesis of other secondary metabolites

Reactions:
* D-Glucose 1-phosphate => dTDP-glucose. dTTP + D-Glucose 1-phosphate <=> Diphosphate + dTDP-glucose (R02328, EC 2.7.7.24). Catalysed by glucose-1-phosphate thymidylyltransferase: rfbA (LSL_1572).
* dTDP-glucose => dTDP-4-oxo-6-deoxy-D-glucose. dTDP-glucose <=> dTDP-4-oxo-6-deoxy-D-glucose + H2O (R06513, EC 4.2.1.46). Catalysed by dTDP-glucose 4,6-dehydratase: rfbB (LSL_1570).
